One subsystem of ModelinRefCondition_4mop_c (bgoli/cbmpy-dev), a genome-scale metabolic model of an organism or community that the file does not name: 16 reactions.
The model file names no subsystems; reactions are grouped by the subsystem or pathway that their identifiers have in BiGG, VMH, KEGG or MetaCyc, so a group may be only a fragment of its pathway.

- 3 ADP [cytosol] + 3 Phosphate [cytosol] + 14 H+ [periplasm] -> 3 ATP [cytosol] + 11 H+ [cytosol] + 3 H2O [cytosol]. ATP synthase (four protons for one ATP) (periplasm) (EC 3.6.3.14), no gene assigned.
- 4 H+ [cytosol] + Nicotinamide adenine dinucleotide phosphate - reduced [cytosol] + Plastoquinone [thylakoid lumen] -> Nicotinamide adenine dinucleotide phosphate [cytosol] + 3 H+ [thylakoid lumen] + Plastoquinol [thylakoid lumen]. NAD(P)H dehydrogenase (plastoquinone-8 & 3 protons) (tilacoide), no gene assigned.
- Nicotinamide adenine dinucleotide + Nicotinamide adenine dinucleotide phosphate - reduced -> Nicotinamide adenine dinucleotide - reduced + Nicotinamide adenine dinucleotide phosphate in the cytosol. NAD transhydrogenase (EC 1.6.1.1, 1.6.1.2, 1.6.1.3), no gene assigned.
- H+ + Nicotinamide adenine dinucleotide phosphate - reduced + Oxidized thioredoxin -> Nicotinamide adenine dinucleotide phosphate + Reduced thioredoxin in the cytosol. thioredoxin reductase (NADPH) (EC 1.6.4.5, 1.8.1.9), no gene assigned.
- 4 H+ [cytosol] + Nicotinamide adenine dinucleotide - reduced [cytosol] + Plastoquinone [thylakoid lumen] -> Nicotinamide adenine dinucleotide [cytosol] + 3 H+ [thylakoid lumen] + Plastoquinol [thylakoid lumen]. NAD(P)H dehydrogenase (plastoquinone-8 & 3 protons) (tilacoide), no gene assigned.
- Ubiquinone-8 [cytosol] + FADH2 [extracellular space] <-> Ubiquinol-8 [cytosol] + Flavin adenine dinucleotide oxidized [cytosol]. Succinate dehyrdogenase, no gene assigned.
- 3 ADP [cytosol] + 3 Phosphate [cytosol] + 14 H+ [thylakoid lumen] -> 3 ATP [cytosol] + 11 H+ [cytosol] + 3 H2O [cytosol]. ATP synthetase(u), no gene assigned.
- H+ [cytosol] + Nicotinamide adenine dinucleotide - reduced [cytosol] + Plastoquinone [thylakoid lumen] -> Nicotinamide adenine dinucleotide [cytosol] + Plastoquinol [thylakoid lumen]. NADH dehydrogenase 2 (plastoquinone-8) (tilacoide), no gene assigned.
- H+ + Nicotinamide adenine dinucleotide - reduced + Ubiquinone-8 -> Nicotinamide adenine dinucleotide + Ubiquinol-8 in the cytosol. NADH dehydrogenase (ubiquinone-8 ), no gene assigned.
- 4 H+ [cytosol] + Nicotinamide adenine dinucleotide phosphate - reduced [cytosol] + Plastoquinone [periplasm] -> Nicotinamide adenine dinucleotide phosphate [cytosol] + 3 H+ [periplasm] + Plastoquinol [periplasm]. NAD(P)H dehydrogenase (plastoquinone-8 & 3 protons) (periplasm), no gene assigned.
- 2 H+ [cytosol] + Plastoquinol [periplasm] + 2 Ferricytochrome c6 [periplasm] -> 4 H+ [periplasm] + Plastoquinone [periplasm] + 2 Ferrocytochrome c6 [periplasm]. cytochrome b6/f complex periplasm, no gene assigned.
- 4 H+ [cytosol] + 2 Ferrocytochrome c6 [periplasm] + 0.5 O2 [periplasm] -> 2 H+ [periplasm] + 2 Ferricytochrome c6 [periplasm] + H2O [periplasm]. cytochrome c oxidase, synechocystis (2 protons), no gene assigned.
- 4 H+ [cytosol] + Nicotinamide adenine dinucleotide - reduced [cytosol] + Plastoquinone [periplasm] -> Nicotinamide adenine dinucleotide [cytosol] + 3 H+ [periplasm] + Plastoquinol [periplasm]. NAD(P)H dehydrogenase (plastoquinone-8 & 3 protons) (periplasm), no gene assigned.
- Plastoquinol + 0.5 O2 -> Plastoquinone + H2O in the periplasm. cytochrome oxidase bd (plastocianine-8_ 2 protons) (periplasm), no gene assigned.
- 2 H+ [cytosol] + 2 Plastocyanin(Cu2+) [periplasm] + Plastoquinol [periplasm] -> 4 H+ [periplasm] + 2 Plastocyanin(Cu+) [periplasm] + Plastoquinone [periplasm]. cytochrome b6/f complex periplasm, no gene assigned.
- 4 H+ [cytosol] + 2 Plastocyanin(Cu+) [periplasm] + 0.5 O2 [periplasm] -> 2 H+ [periplasm] + 2 Plastocyanin(Cu2+) [periplasm] + H2O [periplasm]. cytochrome c oxidase, synechocystis (2 protons periplasm), no gene assigned.

Subsystem: Oxidative Phosphorylation